One subsystem of AGORA2 Escherichia coli KTE72, a genome-scale metabolic model of Escherichia coli KTE72, version 2.01: 16 reactions and 29 genes.

1. 2-Hydroxybutyrate:NAD+ Oxidoreductase, EC 1.1.1.27
   2-Hydroxybutyrate + NAD+ ⇌ 2-Oxobutanoate + H+ + NADH  (cytosol)
   Genes: A1UG_RS01920

2. 2-Oxobutanoate formate lyase, EC 2.3.1.54
   2-Oxobutanoate + CoA → Formate + Propanoyl-CoA  (cytosol)
   Genes: (A1UG_RS04350 or A1UG_RS17220 or A1UG_RS00115) or A1UG_RS04350

3. 2-Methylcitrate Synthase, EC 2.3.3.5
   H2O + Oxaloacetate + Propanoyl-CoA → 2-methylcitrate(3-) + CoA + H+  (cytosol)
   Genes: (WP_001285889.1 or A1UG_RS19255) or A1UG_RS22720

4. 2-methylcitrate dehydratase, EC 4.2.1.79
   2-methylcitrate(3-) → (Z)-but-2-ene-1,2,3-tricarboxylate + H2O  (cytosol)
   Genes: A1UG_RS19250 or WP_001275854.1

5. 2-methylisocitrate dehydratase, EC 4.2.1.99
   (Z)-but-2-ene-1,2,3-tricarboxylate + H2O → (2S,3R)-3-hydroxybutane-1,2,3-tricarboxylate  (cytosol)

6. methylisocitrate lyase, EC 4.1.3.30
   (2S,3R)-3-hydroxybutane-1,2,3-tricarboxylate ⇌ Pyruvate + Succinate  (cytosol)
   Genes: A1UG_RS19260 or WP_000052185.1

7. Malonyl CoA pyruvate carboxytransferase
   Malonyl-CoA + Pyruvate ⇌ Acetyl-CoA + Oxaloacetate  (cytosol)
   Genes: A1UG_RS21175

8. S 2 Methyl 3 oxopropanoyl CoA pyruvate carboxyltransferase
   (S)-methylmalonyl-CoA(5-) + Pyruvate ⇌ Oxaloacetate + Propanoyl-CoA  (cytosol)
   Genes: A1UG_RS21175

9. Propanoyl-CoA:acetyl-CoA C-acyltransferase
   choloyl-CoA(4-) + Propanoyl-CoA ⇌ 3alpha,7alpha,12alpha-trihydroxy-24-oxo-5beta-cholestan-26-oyl-CoA(4-) + CoA  (cytosol)
   Genes: A1UG_RS19230 or WP_001350210.1

10. Phosphate acetyltransferase, EC 2.3.1.8
   phosphate + Propanoyl-CoA → CoA + Propanoyl phosphate  (cytosol)
   Genes: WP_000086709.1 or A1UG_RS09415

11. Propionate kinase, EC 2.7.2.1
   ADP + Propanoyl phosphate ⇌ ATP + Propionate  (cytosol)
   Genes: (WP_000095707.1 or A1UG_RS04345 or A1UG_RS09420) or A1UG_RS04345 or A1UG_RS04345

12. Acetate Coenzyme A Ligase (ADP-Forming), EC 6.2.1.13
   ATP + CoA + Propionate → ADP + phosphate + Propanoyl-CoA  (cytosol)
   Genes: (WP_000010242.1 or A1UG_RS19245) and (A1UG_RS22085 or WP_000078222.1)

13. Acetyl Coenzyme A Synthase (Propionate), EC 6.2.1.17
   ATP + CoA + Propionate → AMP + Propanoyl-CoA + Diphosphate  (cytosol)
   Genes: WP_000010242.1 or A1UG_RS19245

14. 3-Hydroxypropionate Dehydrogenase, EC 1.1.1.59
   3-hydroxypropionate + NAD+ ⇌ H+ + 3-oxopropanoate + NADH  (cytosol)
   Genes: A1UG_RS13410

15. 3-Oxopropanoate:NADP+ oxidoreductase (decarboxylating, CoA-acetylating)
   CoA + 3-oxopropanoate + NADP+ ⇌ H+ + Malonyl-CoA + NADPH  (cytosol)
   Genes: A1UG_RS02780 or WP_001289178.1 or WP_000799949.1

16. Acetoacetyl Coenzyme A:Acetate Coa-Transferase, EC 6.2.1.16
   Acetoacetate + ATP + CoA → Acetoacetyl-CoA + AMP + Diphosphate  (cytosol)
   Genes: (A1UG_RS12210 or WP_001295492.1) and unknown gene

Subsystem: Propanoate metabolism